# Alanine, aspartate and glutamate metabolism - Chlamydia trachomatis RC-J/953
KEGG pathway cthj00250
Organism: Chlamydia trachomatis RC-J/953 (Prokaryotes > Bacteria > Chlamydiota > Chlamydia)
Projected from a reference pathway through KEGG orthologs, so not all of it need apply to this organism.
Class: Metabolism > Amino acid metabolism

Reactions:
L-Glutamine => D-Glucosamine 6-phosphate. L-Glutamine + D-Fructose 6-phosphate <=> L-Glutamate + D-Glucosamine 6-phosphate (R00768, EC 2.6.1.16). Catalysed by glutamine---fructose-6-phosphate transaminase (isomerizing): CTRC953_04330.
L-Aspartate <=> Oxaloacetate. L-Aspartate + 2-Oxoglutarate <=> Oxaloacetate + L-Glutamate (R00355, EC 2.6.1.1). Catalysed by aspartate aminotransferase: CTRC953_03350.
